One subsystem of AGORA 1.03 Bacillus endophyticus 2102, a genome-scale metabolic model of Bacillus endophyticus 2102: 33 reactions and 36 genes.

1. 2-Hydroxy-3-keto-5-methylthiopentenyl-1-phosphate isomerase
   2-Hydroxy-3-keto-5-methylthiopentenyl-1-phosphate → 2,3-diketo-5-methylthio-1-phosphopentane  (cytosol)
   Genes: g.25385.CDS.2093

2. Acireductone Synthase (Homo Sapiens)
   2,3-diketo-5-methylthio-1-phosphopentane + H2O → 1,2-Dihydroxy-5-(methylthio)pent-1-en-3-one + H+ + phosphate  (cytosol)
   Genes: g.25385.CDS.2217

3. Acireductone Dixoygenase 1 (Homo Sapiens)
   1,2-Dihydroxy-5-(methylthio)pent-1-en-3-one + O2 → 2-keto-4-methylthiobutyrate + Formate + H+  (cytosol)
   Genes: g.25385.CDS.2462

4. 2-keto-4-methylthiobutyrate transamination, EC 2.6.1.5, 2.6.1.57
   2-keto-4-methylthiobutyrate + L-glutamate(1-) → 2-Oxoglutarate + L-methionine  (cytosol)
   Genes: g.25385.CDS.2449

5. Methionine Adenosyltransferase, EC 2.5.1.6
   ATP + H2O + L-methionine → S-Adenosyl-L-methionine + phosphate + Diphosphate  (cytosol)
   Genes: g.25385.CDS.193

6. Methyltransferase
   5 Methyltetrahydropteroyltri L glutamate + S-Adenosyl-L-homocysteine + H+ ⇌ S-Adenosyl-L-methionine + Tetrahydropteroyltri L glutamate  (cytosol)
   Genes: g.25385.CDS.1225

7. homocysteine S-methyltransferase, EC 2.1.1, 2.1.1.10
   S-Adenosyl-L-methionine + L-homocysteine → S-Adenosyl-L-homocysteine + H+ + L-methionine  (cytosol)
   Genes: 1196029.3.peg.4242

8. Adenosylhomocysteinase
   S-Adenosyl-L-homocysteine + H2O ⇌ Adenosine + L-homocysteine  (cytosol)
   Genes: g.25385.CDS.886 or g.25385.CDS.1878

9. O-Acetyl-L-homoserine acetate-lyase
   O-Acetyl-L-homoserine + Reduced thioredoxin + thiosulfate(2-) ⇌ acetate + H+ + L-homocysteine + Sulfite + Oxidized thioredoxin  (cytosol)
   Genes: 1196029.3.peg.1687

10. cysteine synthase (Thiosulfate)
   O-Acetyl-L-serine + Reduced thioredoxin + thiosulfate(2-) ⇌ acetate + L-cysteine + H+ + Sulfite + Oxidized thioredoxin  (cytosol)
   Genes: 1196029.3.peg.4637 or 1196029.3.peg.661

11. Cysteine Desulfhydrase, EC 4.4.1.1, 4.4.1.28, 4.4.1.8
   L-cysteine + H2O → Hydrogen sulfide + Ammonium + pyruvate  (cytosol)
   Genes: g.25385.CDS.1491 or g.25385.CDS.2141

12. O-acetylhomoserine (thiol)-lyase, EC 2.5.1.49
   O-Acetyl-L-homoserine + Hydrogen sulfide → acetate + H+ + L-homocysteine  (cytosol)
   Genes: 1196029.3.peg.1687

13. Cystathionine Beta-Synthase, EC 4.2.1.22
   L-homocysteine + L-serine → L-cystathionine + H2O  (cytosol)
   Genes: 1196029.3.peg.1695

14. Cystathionine G-Lyase, EC 4.4.1.1
   L-cystathionine + H2O → 2-Oxobutanoate + L-cysteine + Ammonium  (cytosol)
   Genes: g.25385.CDS.1491

15. O-succinylhomoserine lyase (elimination), reversible, EC 2.5.1.48, 4.2.99.9, 4.3.1
   H2O + O-Succinyl-L-homoserine ⇌ 2-Oxobutanoate + H+ + Ammonium + Succinate  (cytosol)
   Genes: g.25385.CDS.2212

16. O-succinylhomoserine lyase reversible
   L-cysteine + O-Succinyl-L-homoserine ⇌ L-cystathionine + H+ + Succinate  (cytosol)
   Genes: 1196029.3.peg.2570

17. cystathionine b-lyase, EC 4.4.1.8
   L-cystathionine + H2O → L-homocysteine + Ammonium + pyruvate  (cytosol)
   Genes: 1196029.3.peg.2571

18. Homocysteine Methyltransferase, EC 2.1.1.10
   L-homocysteine + S-Methyl-L-methionine → H+ + 2 L-methionine  (cytosol)
   Genes: g.25385.CDS.4947

19. Methionine Synthase, EC 2.1.1.13
   5-Methyltetrahydrofolate + L-homocysteine → H+ + L-methionine + 5,6,7,8-Tetrahydrofolate  (cytosol)
   Genes: 1196029.3.peg.2454

20. 5 methyltetrahydropteroyltriglutamate homocysteine S methyltransferase
   5 Methyltetrahydropteroyltri L glutamate + L-homocysteine → L-methionine + Tetrahydropteroyltri L glutamate  (cytosol)
   Genes: 1196029.3.peg.1612 or 1196029.3.peg.221 or 1196029.3.peg.42

21. O-Acetyl-L-homoserine succinate-lyase (adding cysteine), EC 2.5.1.48
   O-Acetyl-L-homoserine + L-cysteine → acetate + L-cystathionine + H+  (cytosol)
   Genes: 1196029.3.peg.2570

22. cysteine synthase, EC 2.5.1.47, 2.5.1.65
   O-Acetyl-L-serine + Hydrogen sulfide → acetate + L-cysteine + H+  (cytosol)
   Genes: 1196029.3.peg.4637 or 1196029.3.peg.661

23. O-succinylhomoserine lyase (H2S), irreversible, EC 2.5.1.-, 2.5.1.48
   Hydrogen sulfide + O-Succinyl-L-homoserine → H+ + L-homocysteine + Succinate  (cytosol)
   Genes: 1196029.3.peg.2570

24. sulfite reductase (NADPH2), EC 1.8.1.2
   3 H2O + Hydrogen sulfide + 3 NADP+ ⇌ 5 H+ + 3 NADPH + Sulfite  (cytosol)
   Genes: g.25385.CDS.5014 and (g.25385.CDS.3272 or g.25385.CDS.5038)

25. S-adenosylhomocysteine nucleosidase reversible, EC 3.2.2.9
   S-Adenosyl-L-homocysteine + H2O ⇌ Adenine + S-Ribosyl-L-homocysteine  (cytosol)
   Genes: g.25385.CDS.93 and g.25385.CDS.93

26. S-ribosylhomocysteine cleavage enzyme, EC 4.4.1.21
   S-Ribosyl-L-homocysteine → 4,5-dihydroxy-2,3-pentanedione + L-homocysteine  (cytosol)
   Genes: g.25385.CDS.126

27. homoserine O-trans-acetylase, EC 2.3.1.31
   Acetyl-CoA + L-homoserine ⇌ O-Acetyl-L-homoserine + CoA  (cytosol)
   Genes: g.25385.CDS.3320

28. homoserine O-succinyltransferase, EC 2.3.1.46
   L-homoserine + Succinyl-CoA → CoA + O-Succinyl-L-homoserine  (cytosol)
   Genes: 1196029.3.peg.2689

29. 3-Mercaptolactate:NAD+ Oxidoreductase
   3-Mercaptolactate + NAD+ ⇌ H+ + 3-mercaptopyruvate + NADH  (cytosol)
   Genes: g.25385.CDS.3731

30. 3-Mercaptopyruvate Sulfurtransferase, EC 2.8.1.2
   hydrogen cyanide + 3-mercaptopyruvate → H+ + pyruvate + thiocyanate  (cytosol)
   Genes: g.25385.CDS.4831

31. RE3009C
   Phosphoadenosine phosphosulfate + Reduced thioredoxin → 2 H+ + adenosine 3,5-bismonophosphate(4-) + Sulfite + Oxidized thioredoxin  (cytosol)
   Genes: g.25385.CDS.4050 and g.25385.CDS.4050

32. Serine acetyltransferase (EC 2.3.1.30)
   Acetyl-CoA + L-serine → O-Acetyl-L-serine + CoA  (cytosol)
   Genes: 1196029.3.peg.3605

33. L-Serine Ammonia-Lyase Ec:4.3.1.17
   L-serine → Ammonium + pyruvate  (cytosol)
   Genes: g.25385.CDS.1270 and g.25385.CDS.1197

Genes: g.25385.CDS.1225, g.25385.CDS.886, g.25385.CDS.1878, g.25385.CDS.93, 1196029.3.peg.1687, g.25385.CDS.1491, g.25385.CDS.2141, 1196029.3.peg.4637, 1196029.3.peg.661, 1196029.3.peg.2571, 1196029.3.peg.1695, g.25385.CDS.2462, g.25385.CDS.2217, 1196029.3.peg.4242, g.25385.CDS.4947, g.25385.CDS.2093, g.25385.CDS.3320, 1196029.3.peg.2689, g.25385.CDS.3731, g.25385.CDS.4831, g.25385.CDS.193, 1196029.3.peg.2570, 1196029.3.peg.2454, 1196029.3.peg.1612, 1196029.3.peg.221, 1196029.3.peg.42, g.25385.CDS.4050, g.25385.CDS.126, 1196029.3.peg.3605, g.25385.CDS.2212, g.25385.CDS.5014, g.25385.CDS.3272, g.25385.CDS.5038, g.25385.CDS.2449, g.25385.CDS.1270, g.25385.CDS.1197

Subsystem: Methionine and cysteine metabolism